AGORA2 Staphylococcus aureus subsp aureus VRS11a: Pyruvate metabolism
Organism: Staphylococcus aureus subsp aureus VRS11a
22 reactions and 27 genes.

1. aldehyde dehydrogenase (aminoacetaldehyde, nad[c]) (AACGLYDH), EC 1.2.1.3
   Aminoacetaldehyde + Water + Nicotinamide adenine dinucleotide <=> Glycine + 2 proton + Nicotinamide adenine dinucleotide - reduced  (cytosol)
   Genes: MQU_RS14950 or MQU_RS15845
   MetaNetX MNXR27865

2. acetoin dehydrogenase (ACTD), EC 1.1.1.5
   (R)-Acetoin + Nicotinamide adenine dinucleotide => Diacetyl + proton + Nicotinamide adenine dinucleotide - reduced  (cytosol)
   Genes: MQU_RS06170
   MetaNetX MNXR15024

3. 2-Oxogluterate synthase (AKGS), EC 1.2.4.2, 1.8.1.4, 2.3.1.61
   Carbon dioxide + Nicotinamide adenine dinucleotide - reduced + Succinyl-CoA => 2-Oxoglutarate + Coenzyme A + Nicotinamide adenine dinucleotide  (cytosol)
   Genes: MQU_RS12320 or MQU_RS12315
   MetaNetX MNXR595

4. alcohol dehydrogenase (glycerol) (ALCD19), EC 1.1.1.1
   D-Glyceraldehyde + proton + Nicotinamide adenine dinucleotide - reduced <=> Glycerol + Nicotinamide adenine dinucleotide  (cytosol)
   Genes: MQU_RS08460 or MQU_RS06280
   MetaNetX MNXR68334

5. Dihydroxyacetone phosphotransferase (DHAPT), EC 2.7.1.121
   glycerone + Phosphoenolpyruvate => Dihydroxyacetone phosphate + Pyruvate  (cytosol)
   Genes: MQU_RS08690 or MQU_RS08690 or MQU_RS08685 or MQU_RS08680
   MetaNetX MNXR1539

6. D-Lactate Dehydrogenase (LDH_D), EC 1.1.1.28
   D-lactate + Nicotinamide adenine dinucleotide <=> proton + Nicotinamide adenine dinucleotide - reduced + Pyruvate  (cytosol)
   Genes: MQU_RS17995 or MQU_RS19440 or MQU_RS17815
   Rhea 16372; KEGG R00704; MetaNetX MNXR101037

7. pyruvate formate lyase (PFL), EC 2.3.1.54
   Coenzyme A + Pyruvate => Acetyl-CoA + Formate  (cytosol)
   Genes: MQU_RS06655 or MQU_RS06660
   MetaNetX MNXR4175

8. acetaldehyde dehydrogenase (acetylating) (ACALD), EC 1.2.1.10
   Acetaldehyde + Coenzyme A + Nicotinamide adenine dinucleotide <=> Acetyl-CoA + proton + Nicotinamide adenine dinucleotide - reduced  (cytosol)
   Genes: MQU_RS06280
   MetaNetX MNXR353

9. Acetyl-CoA:carbon-dioxide ligase (ADP-forming) (ACCOACL), EC 6.4.1.2
   Acetyl-CoA + Carboxybiotin-carboxyl-carrier protein => Holocarboxylase (biotin covalent bound to Lys residue of apoC) + Malonyl-CoA  (cytosol)
   Genes: MQU_RS13705 and MQU_RS13700
   MetaNetX MNXR48676

10. phosphotransacetylase (PTAr), EC 2.3.1.8
   Acetyl-CoA + hydrogenphosphate <=> Acetyl phosphate + Coenzyme A  (cytosol)
   Genes: MQU_RS08375
   MetaNetX MNXR4502

11. acetate kinase (ACKr), EC 2.7.2.1
   Acetate + ATP <=> Acetyl phosphate + ADP  (cytosol)
   Genes: MQU_RS13755
   MetaNetX MNXR390

12. acylphosphatase (2) (ACYP_2), EC 3.6.1.7
   Acetyl phosphate + Water => Acetate + proton + hydrogenphosphate  (cytosol)
   Genes: MQU_RS12275
   MetaNetX MNXR461

13. pyruvate oxidase (POX), EC 1.2.2.2
   Water + Pyruvate + Ubiquinone-8 => Acetate + Carbon dioxide + Ubiquinol-8  (cytosol)
   Genes: MQU_RS17895 or MQU_RS17895
   MetaNetX MNXR55841

14. pyruvate decarboxylase (PYRDC), EC 4.1.1.1
   proton + Pyruvate => Acetaldehyde + Carbon dioxide  (cytosol)
   Genes: MQU_RS06475
   MetaNetX MNXR4550

15. Hydroxyacylglutathione Hydrolase (GLYOX), EC 3.1.2.6
   Water + (R)-S-lactoylglutathionate(1-) => Reduced glutathione + proton + D-lactate  (cytosol)
   Genes: MQU_RS12965
   Rhea 25248; KEGG R01736; MetaNetX MNXR100353

16. D-Lactate dehydrogenase irreversible (D_LACD), EC 1.1.2.4, 1.1.2.5
   2 Ferricytochrome c + D-lactate => 2 Ferrocytochrome C + 2 proton + Pyruvate  (cytosol)
   Genes: MQU_RS17815 or MQU_RS19440 or MQU_RS17995
   MetaNetX MNXR68632

17. D-lactate dehydrogenase (LDH_D2), EC 1.1.2.4
   D-lactate + Ubiquinone-8 => Pyruvate + Ubiquinol-8  (cytosol)
   Genes: MQU_RS17815 or MQU_RS19440 or MQU_RS17995
   MetaNetX MNXR69308

18. Lactaldehyde Dehydrogenase (LCADi), EC 1.2.1.22
   Water + (S)-lactaldehyde + Nicotinamide adenine dinucleotide => 2 proton + L-lactate + Nicotinamide adenine dinucleotide - reduced  (cytosol)
   Genes: MQU_RS06375
   Rhea 14280; KEGG R01446; MetaNetX MNXR101018

19. L-Lactate dehydrogenase, irreversible (L_LACD)
   2 Ferricytochrome c + L-lactate => 2 Ferrocytochrome C + 2 proton + Pyruvate  (cytosol)
   Genes: MQU_RS06730 or MQU_RS18210

20. L-Lactate dehydrogenase (ubiquinone) (L_LACD2), EC 1.1.2.3
   L-lactate + Ubiquinone-8 => Pyruvate + Ubiquinol-8  (cytosol)
   Genes: MQU_RS06730 or MQU_RS18210
   MetaNetX MNXR55668

21. L-Lactate dehydrogenase (menaquinone) (L_LACD3), EC 1.1.2.3
   L-lactate + Menaquinone 8 => Menaquinol 8 + Pyruvate  (cytosol)
   Genes: MQU_RS06730 or MQU_RS18210
   MetaNetX MNXR69304

22. Malic Enzyme (NADP) (ME2), EC 1.1.1.40
   L-malate + Nicotinamide adenine dinucleotide phosphate => Carbon dioxide + Nicotinamide adenine dinucleotide phosphate - reduced + Pyruvate  (cytosol)
   Genes: MQU_RS13710
   Rhea 18256; KEGG R00216; MetaNetX MNXR101443

Genes: MQU_RS14950, MQU_RS15845, MQU_RS06280, MQU_RS13705, MQU_RS13700, MQU_RS13755, MQU_RS06170, MQU_RS12275, MQU_RS12320, MQU_RS12315, MQU_RS08460, MQU_RS08690, MQU_RS08685, MQU_RS08680, MQU_RS17815, MQU_RS19440, MQU_RS17995, MQU_RS12965, MQU_RS06375, MQU_RS06730, MQU_RS18210, MQU_RS13710, MQU_RS06655, MQU_RS06660, MQU_RS17895, MQU_RS08375, MQU_RS06475